dTDP-L-rhamnose biosynthesis in an organism or community that the file does not name
Subsystem of GCA_029023865.1 (dienerlab/2026_strain_course), a genome-scale metabolic model of an organism or community that the file does not name. It holds 7 reactions and 3 genes.

- Glucose-1-phosphate <=> D-glucose-6-phosphate in the cytosol. alpha-D-Glucose 1-phosphate 1,6-phosphomutase (EC 5.4.2.2), no gene assigned.
- Ribose 1-phosphate <=> ribose-5-phosphate in the cytosol. D-Ribose 1,5-phosphomutase (EC 5.4.2.7), encoded by CP118969_1_1592.
- Glucose-1-phosphate + TTP <=> PPi + dTDPglucose in the cytosol. dTTP:alpha-D-glucose-1-phosphate thymidylyltransferase (EC 2.7.7.24), encoded by CP118969_1_198.
- dTDPglucose => H2O + dTDP-4-oxo-6-deoxy-D-glucose in the cytosol. dTDPglucose 4,6-hydro-lyase (EC 4.2.1.46), encoded by CP118969_1_201.
- alpha-D-Hexose 1-phosphate <=> alpha-D-Hexose 6-phosphate in the cytosol. alpha-D-Hexose 1-phosphate 1,6-phosphomutase (EC 5.4.2.2), no gene assigned.
- Glucose-1-phosphate <=> beta-D-Glucose 6-phosphate in the cytosol. alpha-D-glucose 1,6-phosphomutase (EC 5.4.2.2), no gene assigned.
- Ribose 1-phosphate <=> alpha-D-Ribose 5-phosphate in the cytosol. D-Ribose 1,5-phosphomutase (EC 5.4.2.7), encoded by CP118969_1_1592.

Genes: CP118969_1_1592, CP118969_1_198, CP118969_1_201